One subsystem of Bacteroides vulgatus ERR1022358 (petemeng/metagenomics-best-practices), a genome-scale metabolic model of an organism or community that the file does not name: 4 reactions and 8 genes.
The model file names no subsystems; reactions are grouped by the subsystem or pathway that their identifiers have in BiGG, VMH, KEGG or MetaCyc, so a group may be only a fragment of its pathway.

reaction | equation | compartment | EC | gene rule | PMID
Acetyl Coenzyme A Carboxylase | Acetyl-CoA + ATP + Bicarbonate => ADP + proton + Malonyl-CoA + hydrogenphosphate | cytosol | 6.4.1.2 | ERR1022358.contigs.RAST.CDS.2085 or ERR1022358.contigs.RAST.CDS.4019 | -
Malonyl Coenzyme A-Acp Transacylase | acyl carrier protein + Malonyl-CoA <=> Coenzyme A + Malonyl-[acyl-carrier protein] | cytosol | 2.3.1.85 | ERR1022358.contigs.RAST.CDS.1330 | -
beta-ketoacyl-ACP synthase | Acetyl-ACP + proton + Malonyl-[acyl-carrier protein] => acyl carrier protein + Acetoacetyl-ACP + Carbon dioxide | cytosol | 2.3.1.41 | ((ERR1022358.contigs.RAST.CDS.4345 or ERR1022358.contigs.RAST.CDS.4347 or ERR1022358.contigs.RAST.CDS.4314) and ERR1022358.contigs.RAST.CDS.1644) or ERR1022358.contigs.RAST.CDS.4353 | -
Acetyl Coenzyme A Acp Transacylase | acyl carrier protein + Acetyl-CoA <=> Acetyl-ACP + Coenzyme A | cytosol | 2.3.1.38 | (ERR1022358.contigs.RAST.CDS.4314 or ERR1022358.contigs.RAST.CDS.4347 or ERR1022358.contigs.RAST.CDS.4345) and ERR1022358.contigs.RAST.CDS.1644 | -

Subsystem: Membrane Lipid Metabolism